One subsystem of KBase model GCF_000294715.1, a genome-scale metabolic model of Bartonella quintana RM-11: 3 reactions and 2 genes.
The model file names no subsystems; reactions are grouped by the subsystem or pathway that their identifiers have in BiGG, VMH, KEGG or MetaCyc, so a group may be only a fragment of its pathway.

- H2O + D-fructose-1,6-bisphosphate ⇌ Phosphate + D-fructose-6-phosphate in the cytosol. D-Fructose-1,6-bisphosphate 1-phosphohydrolase (EC 3.1.3.11), encoded by RM11_RS03875. KEGG R00762.
- D-fructose-6-phosphate → D-arabino-6-Phospho-hex-3-ulose in the cytosol. D-arabino-hex-3-ulose-6-phosphate isomerase (EC 5.3.1.27), no gene assigned. KEGG R05339.
- D-fructose-1,6-bisphosphate ⇌ Glycerone-phosphate + Glyceraldehyde3-phosphate in the cytosol. D-fructose-1,6-bisphosphate D-glyceraldehyde-3-phosphate-lyase (glycerone-phosphate-forming) (EC 4.1.2.13), encoded by RM11_RS05965. KEGG R01068.

Genes: RM11_RS03875, RM11_RS05965

Subsystem: Methane metabolism